# Degradation of aromatic compounds - Mycobacteroides abscessus subsp. massiliense GO 06
KEGG pathway mmv01220
Organism: Mycobacteroides abscessus subsp. massiliense GO 06 (Prokaryotes > Bacteria > Actinomycetota > Mycobacteroides)
Projected from a reference pathway through KEGG orthologs, so not all of it need apply to this organism.
Class: Pathway map

[Reactions]
- 2-Hydroxy-2,4-pentadienoate => 4-Hydroxy-2-oxopentanoate. 2-Hydroxy-2,4-pentadienoate + H2O <=> 4-Hydroxy-2-oxopentanoate (R02601, EC 4.2.1.80). Catalysed by 2-keto-4-pentenoate hydratase: MYCMA_0324.
- 4-Hydroxy-2-oxopentanoate => Pyruvate + Acetaldehyde. Acetaldehyde + Pyruvate <=> 4-Hydroxy-2-oxopentanoate (R00750, EC 4.1.3.39). Catalysed by 4-hydroxy 2-oxovalerate aldolase: MYCMA_0326.
- Acetaldehyde => Acetyl-CoA. Acetaldehyde + CoA + NAD+ <=> Acetyl-CoA + NADH + H+ (R00228, EC 1.2.1.10). Catalysed by acetaldehyde dehydrogenase: MYCMA_0325.
- trans-3-Hydroxycinnamate => trans-2,3-Dihydroxycinnamate. trans-3-Hydroxycinnamate + Oxygen + NADH + H+ <=> trans-2,3-Dihydroxycinnamate + H2O + NAD+ (R06787, EC 1.14.13.127). Catalysed by 3-(3-hydroxy-phenyl)propionate hydroxylase: MYCMA_08595.
- 4-Methylbenzyl alcohol => p-Tolualdehyde. 4-Methylbenzyl alcohol + NAD+ <=> p-Tolualdehyde + NADH + H+ (R05282, EC 1.1.1.90). Catalysed by aryl-alcohol dehydrogenase: MYCMA_2438.
- 2-Methylbenzyl alcohol => 2-Methylbenzaldehyde. 2-Methylbenzyl alcohol + NAD+ <=> 2-Methylbenzaldehyde + NADH + H+ (R05348, EC 1.1.1.90). Catalysed by aryl-alcohol dehydrogenase: MYCMA_2438.
- 3-Methylbenzyl alcohol => 3-Methylbenzaldehyde. 3-Methylbenzyl alcohol + NAD+ <=> 3-Methylbenzaldehyde + NADH + H+ (R05347, EC 1.1.1.90). Catalysed by aryl-alcohol dehydrogenase: MYCMA_2438.
- 2-Oxo-2,3-dihydrofuran-5-acetate => 3-Oxoadipate. 2-Oxo-2,3-dihydrofuran-5-acetate + H2O <=> 3-Oxoadipate (R02991, EC 3.1.1.24). Catalysed by 3-oxoadipate enol-lactonase: MYCMA_0182.
- Benzyl alcohol => Benzaldehyde. Benzyl alcohol + NAD+ <=> Benzaldehyde + NADH + H+ (R01763, EC 1.1.1.90). Catalysed by aryl-alcohol dehydrogenase: MYCMA_2438.
- 2-Carboxy-2,5-dihydro-5-oxofuran-2-acetate => 2-Oxo-2,3-dihydrofuran-5-acetate. 2-Carboxy-2,5-dihydro-5-oxofuran-2-acetate <=> 2-Oxo-2,3-dihydrofuran-5-acetate + CO2 (R03470, EC 4.1.1.44). Catalysed by 4-carboxymuconolactone decarboxylase: MYCMA_11395.
- 3,4-Dihydroxy-9,10-secoandrosta-1,3,5(10)-triene-9,17-dione => 3-Hydroxy-5,9,17-trioxo-4,5:9,10-disecoandrosta-1(10),2-dien-4-oate. 3,4-Dihydroxy-9,10-secoandrosta-1,3,5(10)-triene-9,17-dione + Oxygen <=> 3-Hydroxy-5,9,17-trioxo-4,5:9,10-disecoandrosta-1(10),2-dien-4-oate (R04597, EC 1.13.11.25). Catalysed by 3,4-dihydroxy-9,10-secoandrosta-1,3,5(10)-triene-9,17-dione 4,5-dioxygenase: MYCMA_0047, MYCMA_0298.
- 3-(3-Hydroxyphenyl)propanoic acid => 3-(2,3-Dihydroxyphenyl)propanoate. 3-(3-Hydroxyphenyl)propanoic acid + Oxygen + NADH + H+ <=> 3-(2,3-Dihydroxyphenyl)propanoate + H2O + NAD+ (R06786, EC 1.14.13.127). Catalysed by 3-(3-hydroxy-phenyl)propionate hydroxylase: MYCMA_08595.
- 1-Hydroxymethylnaphthalene => 1-Naphthaldehyde. 1-Hydroxymethylnaphthalene + NAD+ <=> 1-Naphthaldehyde + NADH + H+ (R06917, EC 1.1.1.1). Catalysed by S-(hydroxymethyl)glutathione dehydrogenase / alcohol dehydrogenase: MYCMA_2521; alcohol dehydrogenase, propanol-preferring: MYCMA_08665.
- (2-Naphthyl)methanol => 2-Naphthaldehyde. (2-Naphthyl)methanol + NAD+ <=> 2-Naphthaldehyde + NADH + H+ (R06927, EC 1.1.1.1). Catalysed by S-(hydroxymethyl)glutathione dehydrogenase / alcohol dehydrogenase: MYCMA_2521; alcohol dehydrogenase, propanol-preferring: MYCMA_08665.
